A KEGG organism pathway
Organism: Corynebacterium pseudotuberculosis CIP 52.97 (Prokaryotes > Bacteria > Actinomycetota > Corynebacterium) (part 1 of 5)
Projected from a reference pathway through KEGG orthologs, so not all of it need apply to this organism.

Reaction sequence 1:
Step 1: Acetyl-CoA + Oxaloacetate <=> Citrate. Citrate + CoA <=> Acetyl-CoA + H2O + Oxaloacetate (R00351, EC 2.3.3.1). Catalysed by citrate synthase: CPCIP5297_03190.
Step 2: Citrate <=> Isocitrate. Citrate <=> cis-Aconitate + H2O (R01325, EC 4.2.1.3). Catalysed by aconitate hydratase A / 2-methylisocitrate dehydratase: acnA (CPCIP5297_05600). Then: Isocitrate <=> cis-Aconitate + H2O (R01900, EC 4.2.1.3). Catalysed by aconitate hydratase A / 2-methylisocitrate dehydratase: acnA. Alternatively: Citrate <=> Isocitrate (R01324, EC 4.2.1.3). Catalysed by aconitate hydratase A / 2-methylisocitrate dehydratase: acnA.
Step 3: Isocitrate <=> 2-Oxoglutarate. Isocitrate + NADP+ <=> Oxalosuccinate + NADPH + H+ (R01899, EC 1.1.1.42). Catalysed by isocitrate dehydrogenase: CPCIP5297_02465. Then: Oxalosuccinate <=> 2-Oxoglutarate + CO2 (R00268, EC 1.1.1.42). Catalysed by isocitrate dehydrogenase: CPCIP5297_02465. Alternatively: Isocitrate + NADP+ <=> 2-Oxoglutarate + CO2 + NADPH + H+ (R00267, EC 1.1.1.42). Catalysed by isocitrate dehydrogenase: CPCIP5297_02465.
Step 4: 2-Oxoglutarate + Enzyme N6-(lipoyl)lysine => [Dihydrolipoyllysine-residue succinyltransferase] S-succinyldihydrolipoyllysine. 2-Oxoglutarate + Thiamin diphosphate <=> 3-Carboxy-1-hydroxypropyl-ThPP + CO2 (R00621, EC 1.2.4.2). Catalysed by multifunctional 2-oxoglutarate metabolism enzyme: CPCIP5297_04170. Then: 3-Carboxy-1-hydroxypropyl-ThPP + Enzyme N6-(lipoyl)lysine <=> [Dihydrolipoyllysine-residue succinyltransferase] S-succinyldihydrolipoyllysine + Thiamin diphosphate (R03316, EC 1.2.4.2). Catalysed by multifunctional 2-oxoglutarate metabolism enzyme: CPCIP5297_04170. Alternatively: 2-Oxoglutarate + Enzyme N6-(lipoyl)lysine <=> [Dihydrolipoyllysine-residue succinyltransferase] S-succinyldihydrolipoyllysine + CO2 (R01700, EC 1.2.4.2). Catalysed by multifunctional 2-oxoglutarate metabolism enzyme: CPCIP5297_04170.
Step 5: [Dihydrolipoyllysine-residue succinyltransferase] S-succinyldihydrolipoyllysine => Succinyl-CoA + Enzyme N6-(dihydrolipoyl)lysine. Succinyl-CoA + Enzyme N6-(dihydrolipoyl)lysine <=> CoA + [Dihydrolipoyllysine-residue succinyltransferase] S-succinyldihydrolipoyllysine (R02570, EC 2.3.1.61). Catalysed by multifunctional 2-oxoglutarate metabolism enzyme: CPCIP5297_04170.
Step 6: Enzyme N6-(dihydrolipoyl)lysine <=> Enzyme N6-(lipoyl)lysine. Enzyme N6-(dihydrolipoyl)lysine + NAD+ <=> Enzyme N6-(lipoyl)lysine + NADH + H+ (R07618, EC 1.8.1.4). Catalysed by dihydrolipoyl dehydrogenase: lpdA (CPCIP5297_01295).
Step 7: Succinyl-CoA <=> Succinate. Succinyl-CoA + Acetate <=> Acetyl-CoA + Succinate (R10343, EC 2.8.3.18). Catalysed by succinyl-CoA:acetate CoA-transferase: CPCIP5297_08860.
Step 8: Succinate <=> Fumarate. Quinone + Succinate <=> Hydroquinone + Fumarate (R02164, EC 1.3.5.1). Catalysed by succinate dehydrogenase flavoprotein subunit: sdhA (CPCIP5297_01310), sdhA (CpCIP5297_0249); succinate dehydrogenase iron-sulfur subunit: CPCIP5297_01315, sdhB (CpCIP5297_0250); succinate dehydrogenase cytochrome b subunit: sdhC (CpCIP5297_0248).
Step 9: Fumarate <=> (S)-Malate. (S)-Malate <=> Fumarate + H2O (R01082, EC 4.2.1.2). Catalysed by fumarate hydratase, class II: CPCIP5297_03860.
Step 10: (S)-Malate <=> Oxaloacetate. (S)-Malate + NAD+ <=> Oxaloacetate + NADH + H+ (R00342, EC 1.1.1.37). Catalysed by malate dehydrogenase: CPCIP5297_08135. Alternatively: (S)-Malate + Quinone <=> Oxaloacetate + Hydroquinone (R00361, EC 1.1.5.4). Catalysed by malate dehydrogenase (quinone): mqo (CPCIP5297_06705).

Reaction sequence 2:
Step 1: beta-D-Glucose 6-phosphate <=> D-Glucono-1,5-lactone 6-phosphate. beta-D-Glucose 6-phosphate + NADP+ <=> D-Glucono-1,5-lactone 6-phosphate + NADPH + H+ (R02736, EC 1.1.1.363, 1.1.1.49). Catalysed by glucose-6-phosphate 1-dehydrogenase: CPCIP5297_05715. Alternatively: beta-D-Glucose 6-phosphate + NAD+ <=> D-Glucono-1,5-lactone 6-phosphate + NADH + H+ (R10907, EC 1.1.1.363). Catalysed by glucose-6-phosphate 1-dehydrogenase: CPCIP5297_05715.
Step 2: D-Glucono-1,5-lactone 6-phosphate <=> 6-Phospho-D-gluconate. D-Glucono-1,5-lactone 6-phosphate + H2O <=> 6-Phospho-D-gluconate (R02035, EC 3.1.1.31). Catalysed by 6-phosphogluconolactonase: pgl (CPCIP5297_05725).
Step 3: 6-Phospho-D-gluconate <=> D-Ribulose 5-phosphate. 6-Phospho-D-gluconate + NADP+ <=> D-Ribulose 5-phosphate + CO2 + NADPH + H+ (R01528, EC 1.1.1.44). Catalysed by 6-phosphogluconate dehydrogenase: gndA (CPCIP5297_05245). Alternatively: 6-Phospho-D-gluconate + NAD+ <=> D-Ribulose 5-phosphate + CO2 + NADH + H+ (R10221, EC 1.1.1.343). Catalysed by 6-phosphogluconate dehydrogenase: gndA.
Step 4: D-Ribulose 5-phosphate <=> D-Xylulose 5-phosphate (R01529, EC 5.1.3.1). Catalysed by ribulose-phosphate 3-epimerase: rpe (CPCIP5297_05800).
Step 5: From the product of step 3: D-Ribulose 5-phosphate <=> D-Ribose 5-phosphate. D-Ribose 5-phosphate <=> D-Ribulose 5-phosphate (R01056, EC 5.3.1.6). Catalysed by ribose 5-phosphate isomerase B: CPCIP5297_08195.
Step 6: D-Ribose 5-phosphate + D-Xylulose 5-phosphate <=> Sedoheptulose 7-phosphate + D-Glyceraldehyde 3-phosphate. Sedoheptulose 7-phosphate + D-Glyceraldehyde 3-phosphate <=> D-Ribose 5-phosphate + D-Xylulose 5-phosphate (R01641, EC 2.2.1.1). Catalysed by transketolase: CPCIP5297_05705.
Step 7: Sedoheptulose 7-phosphate + D-Glyceraldehyde 3-phosphate <=> D-Erythrose 4-phosphate + D-Fructose 6-phosphate (R08575, EC 2.2.1.2). Catalysed by transaldolase: tal (CPCIP5297_05710).
Step 8: D-Erythrose 4-phosphate + D-Xylulose 5-phosphate <=> D-Fructose 6-phosphate + D-Glyceraldehyde 3-phosphate. D-Fructose 6-phosphate + D-Glyceraldehyde 3-phosphate <=> D-Erythrose 4-phosphate + D-Xylulose 5-phosphate (R01067, EC 2.2.1.1). Catalysed by transketolase: CPCIP5297_05705.
Step 9: D-Fructose 6-phosphate <=> alpha-D-Glucose 6-phosphate. alpha-D-Glucose 6-phosphate <=> D-Fructose 6-phosphate (R13199, EC 5.3.1.9). Catalysed by glucose-6-phosphate isomerase: CPCIP5297_03360.
Step 10: alpha-D-Glucose 6-phosphate <=> beta-D-Glucose 6-phosphate (R02739, EC 5.1.3.15, 5.3.1.9). Catalysed by glucose-6-phosphate 1-epimerase: CPCIP5297_10690; glucose-6-phosphate isomerase: CPCIP5297_03360.

Reaction sequence 3:
Step 1: Pyruvate <=> (S)-2-Acetolactate. (S)-2-Acetolactate + CO2 <=> 2 Pyruvate (R00226, EC 2.2.1.6). Catalysed by acetolactate synthase I/II/III large subunit: CPCIP5297_04630; acetolactate synthase I/III small subunit: ilvN (CPCIP5297_04635).
Step 2: (S)-2-Acetolactate <=> 3-Hydroxy-3-methyl-2-oxobutanoic acid (R05071, EC 1.1.1.86). Catalysed by ketol-acid reductoisomerase: ilvC (CPCIP5297_04640).
Step 3: 3-Hydroxy-3-methyl-2-oxobutanoic acid => (R)-2,3-Dihydroxy-3-methylbutanoate. (R)-2,3-Dihydroxy-3-methylbutanoate + NADP+ <=> 3-Hydroxy-3-methyl-2-oxobutanoic acid + NADPH + H+ (R04440, EC 1.1.1.86). Catalysed by ketol-acid reductoisomerase: ilvC.
Alternative to steps 2-3: (S)-2-Acetolactate => (R)-2,3-Dihydroxy-3-methylbutanoate. (R)-2,3-Dihydroxy-3-methylbutanoate + NADP+ <=> (S)-2-Acetolactate + NADPH + H+ (R04439, EC 1.1.1.86). Catalysed by ketol-acid reductoisomerase: ilvC.
Step 4: (R)-2,3-Dihydroxy-3-methylbutanoate <=> 3-Methyl-2-oxobutanoic acid. (R)-2,3-Dihydroxy-3-methylbutanoate <=> 3-Methyl-2-oxobutanoic acid + H2O (R04441, EC 4.2.1.9). Catalysed by dihydroxy-acid dehydratase: ilvD (CPCIP5297_04615).
Step 5: 3-Methyl-2-oxobutanoic acid <=> L-Valine. L-Valine + 2-Oxoglutarate <=> 3-Methyl-2-oxobutanoic acid + L-Glutamate (R01214, EC 2.6.1.42). Catalysed by branched-chain amino acid aminotransferase: CPCIP5297_07400.
Step 6: New starting compound: 2-Oxobutanoate <=> (S)-2-Aceto-2-hydroxybutanoate. Pyruvate + 2-Oxobutanoate <=> (S)-2-Aceto-2-hydroxybutanoate + CO2 (R08648, EC 2.2.1.6). Catalysed by acetolactate synthase I/II/III large subunit: CPCIP5297_04630; acetolactate synthase I/III small subunit: ilvN.
Step 7: (S)-2-Aceto-2-hydroxybutanoate <=> (R)-3-Hydroxy-3-methyl-2-oxopentanoate (R05069, EC 1.1.1.86). Catalysed by ketol-acid reductoisomerase: ilvC.
Step 8: (R)-3-Hydroxy-3-methyl-2-oxopentanoate => (R)-2,3-Dihydroxy-3-methylpentanoate. (R)-2,3-Dihydroxy-3-methylpentanoate + NADP+ <=> (R)-3-Hydroxy-3-methyl-2-oxopentanoate + NADPH + H+ (R05068, EC 1.1.1.86). Catalysed by ketol-acid reductoisomerase: ilvC.
Step 9: (R)-2,3-Dihydroxy-3-methylpentanoate <=> (S)-3-Methyl-2-oxopentanoic acid. (R)-2,3-Dihydroxy-3-methylpentanoate <=> (S)-3-Methyl-2-oxopentanoic acid + H2O (R05070, EC 4.2.1.9). Catalysed by dihydroxy-acid dehydratase: ilvD.
Step 10: (S)-3-Methyl-2-oxopentanoic acid <=> L-Isoleucine. L-Isoleucine + 2-Oxoglutarate <=> (S)-3-Methyl-2-oxopentanoic acid + L-Glutamate (R02199, EC 2.6.1.42). Catalysed by branched-chain amino acid aminotransferase: CPCIP5297_07400.

Reaction sequence 4:
Step 1: alpha-D-Glucose <=> alpha-D-Glucose 6-phosphate. ATP + alpha-D-Glucose <=> ADP + alpha-D-Glucose 6-phosphate (R01786, EC 2.7.1.2). Catalysed by glucokinase: CPCIP5297_07320, CPCIP5297_10635. Alternatively: Polyphosphate + alpha-D-Glucose <=> Polyphosphate + alpha-D-Glucose 6-phosphate (R02189, EC 2.7.1.63). Catalysed by polyphosphate glucokinase: CPCIP5297_06275.
Step 2: alpha-D-Glucose 6-phosphate <=> D-Fructose 6-phosphate. Reaction R13199 (CPCIP5297_03360), as in step 9 of reaction sequence 2.
Step 3: D-Fructose 6-phosphate <=> D-Fructose 1,6-bisphosphate. ATP + D-Fructose 6-phosphate <=> ADP + D-Fructose 1,6-bisphosphate (R00756, EC 2.7.1.11). Catalysed by ATP-dependent phosphofructokinase / diphosphate-dependent phosphofructokinase: CPCIP5297_04580.
Step 4: D-Fructose 1,6-bisphosphate <=> Glycerone phosphate + D-Glyceraldehyde 3-phosphate (R01068, EC 4.1.2.13). Catalysed by fructose-bisphosphate aldolase, class II: fbaA (CPCIP5297_09630).
Step 5: Glycerone phosphate <=> D-Glyceraldehyde 3-phosphate. D-Glyceraldehyde 3-phosphate <=> Glycerone phosphate (R01015, EC 5.3.1.1). Catalysed by triosephosphate isomerase (TIM): CPCIP5297_05740.
Step 6: D-Glyceraldehyde 3-phosphate <=> 3-Phospho-D-glyceroyl phosphate. D-Glyceraldehyde 3-phosphate + Orthophosphate + NAD+ <=> 3-Phospho-D-glyceroyl phosphate + NADH + H+ (R01061, EC 1.2.1.12). Catalysed by glyceraldehyde 3-phosphate dehydrogenase (phosphorylating): CPCIP5297_03635, gap (CPCIP5297_05750).
Step 7: 3-Phospho-D-glyceroyl phosphate <=> 3-Phospho-D-glycerate. ATP + 3-Phospho-D-glycerate <=> ADP + 3-Phospho-D-glyceroyl phosphate (R01512, EC 2.7.2.3). Catalysed by phosphoglycerate kinase: pgk (CPCIP5297_05745).
Step 8: 3-Phospho-D-glycerate <=> 2-Phospho-D-glycerate. 2-Phospho-D-glycerate <=> 3-Phospho-D-glycerate (R01518, EC 5.4.2.11). Catalysed by 2,3-bisphosphoglycerate-dependent phosphoglycerate mutase: CPCIP5297_01385.
Step 9: 2-Phospho-D-glycerate <=> Phosphoenolpyruvate. 2-Phospho-D-glycerate <=> Phosphoenolpyruvate + H2O (R00658, EC 4.2.1.11). Catalysed by enolase 1/2/3: CPCIP5297_03735.
Step 10: Phosphoenolpyruvate <=> Pyruvate. ATP + Pyruvate <=> ADP + Phosphoenolpyruvate (R00200, EC 2.7.1.40). Catalysed by pyruvate kinase: pyk (CPCIP5297_06985).

Reaction sequence 5:
Step 1: 5-Phospho-alpha-D-ribose 1-diphosphate <=> 1-(5-Phospho-D-ribosyl)-ATP. 1-(5-Phospho-D-ribosyl)-ATP + Diphosphate <=> ATP + 5-Phospho-alpha-D-ribose 1-diphosphate (R01071, EC 2.4.2.17). Catalysed by ATP phosphoribosyltransferase: CPCIP5297_05440.
Step 2: 1-(5-Phospho-D-ribosyl)-ATP <=> Phosphoribosyl-AMP. 1-(5-Phospho-D-ribosyl)-ATP + H2O <=> Phosphoribosyl-AMP + Diphosphate (R04035, EC 3.6.1.31). Catalysed by phosphoribosyl-ATP pyrophosphohydrolase: CPCIP5297_05445.
Step 3: Phosphoribosyl-AMP <=> 5-(5-Phospho-D-ribosylaminoformimino)-1-(5-phosphoribosyl)-imidazole-4-carboxamide. Phosphoribosyl-AMP + H2O <=> 5-(5-Phospho-D-ribosylaminoformimino)-1-(5-phosphoribosyl)-imidazole-4-carboxamide (R04037, EC 3.5.4.19). Catalysed by phosphoribosyl-AMP cyclohydrolase: hisI (CPCIP5297_07005).
Step 4: 5-(5-Phospho-D-ribosylaminoformimino)-1-(5-phosphoribosyl)-imidazole-4-carboxamide <=> N-(5'-Phospho-D-1'-ribulosylformimino)-5-amino-1-(5''-phospho-D-ribosyl)-4-imidazolecarboxamide (R04640, EC 5.3.1.16). Catalysed by phosphoribosyl isomerase A: priA (CPCIP5297_07020).
Step 5: N-(5'-Phospho-D-1'-ribulosylformimino)-5-amino-1-(5''-phospho-D-ribosyl)-4-imidazolecarboxamide <=> D-erythro-1-(Imidazol-4-yl)glycerol 3-phosphate. N-(5'-Phospho-D-1'-ribulosylformimino)-5-amino-1-(5''-phospho-D-ribosyl)-4-imidazolecarboxamide + L-Glutamine <=> D-erythro-1-(Imidazol-4-yl)glycerol 3-phosphate + 1-(5'-Phosphoribosyl)-5-amino-4-imidazolecarboxamide + L-Glutamate (R04558, EC 4.3.2.10). Catalysed by imidazole glycerol-phosphate synthase subunit HisF: hisF (CPCIP5297_07010); imidazole glycerol-phosphate synthase subunit HisH: hisH (CPCIP5297_07025).
Step 6: D-erythro-1-(Imidazol-4-yl)glycerol 3-phosphate <=> 3-(Imidazol-4-yl)-2-oxopropyl phosphate. D-erythro-1-(Imidazol-4-yl)glycerol 3-phosphate <=> 3-(Imidazol-4-yl)-2-oxopropyl phosphate + H2O (R03457, EC 4.2.1.19). Catalysed by imidazoleglycerol-phosphate dehydratase: hisB (CPCIP5297_07040).
Step 7: 3-(Imidazol-4-yl)-2-oxopropyl phosphate <=> L-Histidinol phosphate. L-Histidinol phosphate + 2-Oxoglutarate <=> 3-(Imidazol-4-yl)-2-oxopropyl phosphate + L-Glutamate (R03243, EC 2.6.1.9). Catalysed by histidinol-phosphate aminotransferase: hisC (CPCIP5297_00705), CPCIP5297_07045, CPCIP5297_07630.
Step 8: L-Histidinol phosphate <=> L-Histidinol. L-Histidinol phosphate + H2O <=> L-Histidinol + Orthophosphate (R03013, EC 3.1.3.15). Catalysed by histidinol-phosphatase: hisN (CPCIP5297_03010).
Step 9: L-Histidinol <=> L-Histidinal. L-Histidinol + NAD+ <=> L-Histidinal + NADH + H+ (R03012, EC 1.1.1.23). Catalysed by histidinol dehydrogenase: hisD (CPCIP5297_07050).
Step 10: L-Histidinal <=> L-Histidine. L-Histidinal + H2O + NAD+ <=> L-Histidine + NADH + H+ (R01163, EC 1.1.1.23). Catalysed by histidinol dehydrogenase: hisD.

Reaction sequence 6:
Step 1: L-Aspartate <=> 4-Phospho-L-aspartate. ATP + L-Aspartate <=> ADP + 4-Phospho-L-aspartate (R00480, EC 2.7.2.4). Catalysed by aspartate kinase: CPCIP5297_00965.
Step 2: 4-Phospho-L-aspartate <=> L-Aspartate 4-semialdehyde. L-Aspartate 4-semialdehyde + Orthophosphate + NADP+ <=> 4-Phospho-L-aspartate + NADPH + H+ (R02291, EC 1.2.1.11). Catalysed by aspartate-semialdehyde dehydrogenase: CPCIP5297_00975.
Step 3: L-Aspartate 4-semialdehyde <=> (2S,4S)-4-Hydroxy-2,3,4,5-tetrahydrodipicolinate. L-Aspartate 4-semialdehyde + Pyruvate <=> (2S,4S)-4-Hydroxy-2,3,4,5-tetrahydrodipicolinate + H2O (R10147, EC 4.3.3.7). Catalysed by 4-hydroxy-tetrahydrodipicolinate synthase: dapA (CPCIP5297_06565), CPCIP5297_08340, CPCIP5297_10665.
Step 4: (2S,4S)-4-Hydroxy-2,3,4,5-tetrahydrodipicolinate <=> 2,3,4,5-Tetrahydrodipicolinate. 2,3,4,5-Tetrahydrodipicolinate + NAD+ + H2O <=> (2S,4S)-4-Hydroxy-2,3,4,5-tetrahydrodipicolinate + NADH + H+ (R04198, EC 1.17.1.8). Catalysed by 4-hydroxy-tetrahydrodipicolinate reductase: CPCIP5297_06575. Alternatively: 2,3,4,5-Tetrahydrodipicolinate + NADP+ + H2O <=> (2S,4S)-4-Hydroxy-2,3,4,5-tetrahydrodipicolinate + NADPH + H+ (R04199, EC 1.17.1.8). Catalysed by 4-hydroxy-tetrahydrodipicolinate reductase: CPCIP5297_06575.
Step 5: 2,3,4,5-Tetrahydrodipicolinate <=> N-Succinyl-2-L-amino-6-oxoheptanedioate. Succinyl-CoA + 2,3,4,5-Tetrahydrodipicolinate + H2O <=> CoA + N-Succinyl-2-L-amino-6-oxoheptanedioate (R04365, EC 2.3.1.117). Catalysed by 2,3,4,5-tetrahydropyridine-2,6-dicarboxylate N-succinyltransferase: dapD (CPCIP5297_04060), CPCIP5297_04070.
Step 6: N-Succinyl-2-L-amino-6-oxoheptanedioate <=> N-Succinyl-LL-2,6-diaminoheptanedioate. N-Succinyl-LL-2,6-diaminoheptanedioate + 2-Oxoglutarate <=> N-Succinyl-2-L-amino-6-oxoheptanedioate + L-Glutamate (R04475, EC 2.6.1.17). Catalysed by acetylornithine/N-succinyldiaminopimelate aminotransferase: CPCIP5297_04975.
Step 7: N-Succinyl-LL-2,6-diaminoheptanedioate <=> LL-2,6-Diaminoheptanedioate. N-Succinyl-LL-2,6-diaminoheptanedioate + H2O <=> Succinate + LL-2,6-Diaminoheptanedioate (R02734, EC 3.5.1.18). Catalysed by succinyl-diaminopimelate desuccinylase: CPCIP5297_04075.
Step 8: LL-2,6-Diaminoheptanedioate <=> meso-2,6-Diaminoheptanedioate (R02735, EC 5.1.1.7). Catalysed by diaminopimelate epimerase: CPCIP5297_06455.
Step 9: meso-2,6-Diaminoheptanedioate <=> L-Lysine. meso-2,6-Diaminoheptanedioate <=> L-Lysine + CO2 (R00451, EC 4.1.1.20). Catalysed by diaminopimelate decarboxylase: CPCIP5297_03265, lysA (CPCIP5297_04345).

Reaction sequence 7:
Step 1: Cob(II)yrinate a,c diamide <=> Adenosyl cobyrinate a,c diamide. 2 ATP + 2 Cob(II)yrinate a,c diamide + [Reduced NADPH---hemoprotein reductase] <=> 2 Triphosphate + 2 Adenosyl cobyrinate a,c diamide + [Oxidized NADPH---hemoprotein reductase] (R12184, EC 2.5.1.17). Catalysed by cob(I)alamin adenosyltransferase: CPCIP5297_08780; cob(I)alamin adenosyltransferase: cobO (CPCIP5297_06690).
Step 2: Adenosyl cobyrinate a,c diamide <=> Adenosyl cobyrinate hexaamide. Adenosyl cobyrinate a,c diamide + 4 L-Glutamine + 4 ATP + 4 H2O <=> Adenosyl cobyrinate hexaamide + 4 L-Glutamate + 4 Orthophosphate + 4 ADP (R05225, EC 6.3.5.10). Catalysed by adenosylcobyric acid synthase: CPCIP5297_06725.
Step 3: Adenosyl cobyrinate hexaamide <=> Adenosyl cobinamide. ATP + Adenosyl cobyrinate hexaamide + (R)-1-Aminopropan-2-ol <=> ADP + Orthophosphate + Adenosyl cobinamide (R07302, EC 6.3.1.10). Catalysed by adenosylcobinamide-phosphate synthase: cobD (CPCIP5297_07650).
Step 4: Adenosyl cobinamide <=> Adenosyl cobinamide phosphate. Adenosyl cobinamide + ATP <=> Adenosyl cobinamide phosphate + ADP (R05221, EC 2.7.1.156). Catalysed by adenosylcobinamide kinase / adenosylcobinamide-phosphate guanylyltransferase: CPCIP5297_07385. Alternatively: Adenosyl cobinamide + GTP <=> Adenosyl cobinamide phosphate + GDP (R06558, EC 2.7.1.156). Catalysed by adenosylcobinamide kinase / adenosylcobinamide-phosphate guanylyltransferase: CPCIP5297_07385.
Alternative to steps 3-4: Adenosyl cobyrinate hexaamide <=> Adenosyl cobinamide phosphate. Adenosyl cobyrinate hexaamide + D-1-Aminopropan-2-ol O-phosphate + ATP <=> Adenosyl cobinamide phosphate + ADP + Orthophosphate (R06529, EC 6.3.1.10). Catalysed by adenosylcobinamide-phosphate synthase: cobD.
Step 5: Adenosyl cobinamide phosphate <=> Adenosine-GDP-cobinamide. Adenosyl cobinamide phosphate + GTP <=> Adenosine-GDP-cobinamide + Diphosphate (R05222, EC 2.7.7.62). Catalysed by adenosylcobinamide kinase / adenosylcobinamide-phosphate guanylyltransferase: CPCIP5297_07385.
Step 6: New starting compound: Dimethylbenzimidazole <=> N1-(5-Phospho-alpha-D-ribosyl)-5,6-dimethylbenzimidazole. Nicotinate D-ribonucleotide + Dimethylbenzimidazole <=> Nicotinate + N1-(5-Phospho-alpha-D-ribosyl)-5,6-dimethylbenzimidazole + H+ (R04148, EC 2.4.2.21). Catalysed by nicotinate-nucleotide--dimethylbenzimidazole phosphoribosyltransferase: cobT (CPCIP5297_07390).
Step 7: N1-(5-Phospho-alpha-D-ribosyl)-5,6-dimethylbenzimidazole <=> alpha-Ribazole. N1-(5-Phospho-alpha-D-ribosyl)-5,6-dimethylbenzimidazole + H2O <=> alpha-Ribazole + Orthophosphate (R04594, EC 3.1.3.73). Catalysed by ribonuclease H / adenosylcobalamin/alpha-ribazole phosphatase: CPCIP5297_07615.
Step 8: Adenosine-GDP-cobinamide + alpha-Ribazole <=> Cobamide coenzyme. Cobamide coenzyme + GMP <=> Adenosine-GDP-cobinamide + alpha-Ribazole (R05223, EC 2.7.8.26). Catalysed by adenosylcobinamide-GDP ribazoletransferase: CPCIP5297_07395.

Reaction sequence 8:
Step 1: Oxaloacetate <=> Phosphoenolpyruvate. GTP + Oxaloacetate <=> GDP + Phosphoenolpyruvate + CO2 (R00431, EC 4.1.1.32). Catalysed by phosphoenolpyruvate carboxykinase (GTP): CPCIP5297_10045. Alternatively: ITP + Oxaloacetate <=> IDP + Phosphoenolpyruvate + CO2 (R00726, EC 4.1.1.32). Catalysed by phosphoenolpyruvate carboxykinase (GTP): CPCIP5297_10045.
Step 2: Phosphoenolpyruvate <=> 2-Phospho-D-glycerate. Reaction R00658 (CPCIP5297_03735), as in step 9 of reaction sequence 4.
Step 3: 2-Phospho-D-glycerate <=> 3-Phospho-D-glycerate. Reaction R01518 (CPCIP5297_01385), as in step 8 of reaction sequence 4.
Step 4: 3-Phospho-D-glycerate <=> 3-Phospho-D-glyceroyl phosphate. Reaction R01512 (pgk), as in step 7 of reaction sequence 4.
Step 5: 3-Phospho-D-glyceroyl phosphate <=> D-Glyceraldehyde 3-phosphate. Reaction R01061 (CPCIP5297_03635, gap), as in step 6 of reaction sequence 4.
Step 6: D-Glyceraldehyde 3-phosphate <=> Glycerone phosphate. Reaction R01015 (CPCIP5297_05740), as in step 5 of reaction sequence 4.
Step 7: Glycerone phosphate + D-Glyceraldehyde 3-phosphate <=> D-Fructose 1,6-bisphosphate. Reaction R01068 (fbaA), as in step 4 of reaction sequence 4.
Step 8: D-Fructose 1,6-bisphosphate <=> D-Fructose 6-phosphate. D-Fructose 1,6-bisphosphate + H2O <=> D-Fructose 6-phosphate + Orthophosphate (R00762, EC 3.1.3.11). Catalysed by fructose-1,6-bisphosphatase II: glpX (CPCIP5297_03865).

Reaction sequence 9:
Step 1: D-Glyceraldehyde 3-phosphate + Pyruvate <=> 1-Deoxy-D-xylulose 5-phosphate. Pyruvate + D-Glyceraldehyde 3-phosphate <=> 1-Deoxy-D-xylulose 5-phosphate + CO2 (R05636, EC 2.2.1.7). Catalysed by 1-deoxy-D-xylulose-5-phosphate synthase: dxs (CPCIP5297_06235).
Step 2: 1-Deoxy-D-xylulose 5-phosphate <=> 2-C-Methyl-D-erythritol 4-phosphate. 2-C-Methyl-D-erythritol 4-phosphate + NADP+ <=> 1-Deoxy-D-xylulose 5-phosphate + NADPH + H+ (R05688, EC 1.1.1.267). Catalysed by 1-deoxy-D-xylulose-5-phosphate reductoisomerase: CPCIP5297_06750.
Step 3: 2-C-Methyl-D-erythritol 4-phosphate <=> 4-(Cytidine 5'-diphospho)-2-C-methyl-D-erythritol. 2-C-Methyl-D-erythritol 4-phosphate + CTP <=> 4-(Cytidine 5'-diphospho)-2-C-methyl-D-erythritol + Diphosphate (R05633, EC 2.7.7.60). Catalysed by 2-C-methyl-D-erythritol 4-phosphate cytidylyltransferase: CPCIP5297_09135.
Step 4: 4-(Cytidine 5'-diphospho)-2-C-methyl-D-erythritol <=> 2-Phospho-4-(cytidine 5'-diphospho)-2-C-methyl-D-erythritol. 4-(Cytidine 5'-diphospho)-2-C-methyl-D-erythritol + ATP <=> 2-Phospho-4-(cytidine 5'-diphospho)-2-C-methyl-D-erythritol + ADP (R05634, EC 2.7.1.148). Catalysed by 4-diphosphocytidyl-2-C-methyl-D-erythritol kinase: CPCIP5297_03585.
Step 5: 2-Phospho-4-(cytidine 5'-diphospho)-2-C-methyl-D-erythritol <=> 2-C-Methyl-D-erythritol 2,4-cyclodiphosphate. 2-Phospho-4-(cytidine 5'-diphospho)-2-C-methyl-D-erythritol <=> 2-C-Methyl-D-erythritol 2,4-cyclodiphosphate + CMP (R05637, EC 4.6.1.12). Catalysed by 2-C-methyl-D-erythritol 2,4-cyclodiphosphate synthase: CPCIP5297_09130.
Step 6: 2-C-Methyl-D-erythritol 2,4-cyclodiphosphate <=> 1-Hydroxy-2-methyl-2-butenyl 4-diphosphate. 2-C-Methyl-D-erythritol 2,4-cyclodiphosphate + 2 Reduced ferredoxin <=> 1-Hydroxy-2-methyl-2-butenyl 4-diphosphate + H2O + 2 Oxidized ferredoxin (R08689, EC 1.17.7.1). Catalysed by (E)-4-hydroxy-3-methylbut-2-enyl-diphosphate synthase: ispG (CPCIP5297_06740). Alternatively: 1-Hydroxy-2-methyl-2-butenyl 4-diphosphate + H2O + Oxidized flavodoxin <=> 2-C-Methyl-D-erythritol 2,4-cyclodiphosphate + Reduced flavodoxin (R10859, EC 1.17.7.3). Catalysed by (E)-4-hydroxy-3-methylbut-2-enyl-diphosphate synthase: ispG.
Step 7: 1-Hydroxy-2-methyl-2-butenyl 4-diphosphate <=> Isopentenyl diphosphate. 1-Hydroxy-2-methyl-2-butenyl 4-diphosphate + 2 Reduced ferredoxin + 2 H+ <=> Isopentenyl diphosphate + 2 Oxidized ferredoxin + H2O (R05884, EC 1.17.7.4). Catalysed by 4-hydroxy-3-methylbut-2-en-1-yl diphosphate reductase: CPCIP5297_03885.
Step 8: Isopentenyl diphosphate <=> Dimethylallyl diphosphate (R01123, EC 5.3.3.2). Catalysed by isopentenyl-diphosphate Delta-isomerase: CPCIP5297_07880.

Reaction sequence 10:
Step 1: L-Glutamyl-tRNA(Glu) <=> (S)-4-Amino-5-oxopentanoate. L-Glutamyl-tRNA(Glu) + NADPH + H+ <=> (S)-4-Amino-5-oxopentanoate + tRNA(Glu) + NADP+ (R04109, EC 1.2.1.70). Catalysed by glutamyl-tRNA reductase: CPCIP5297_01455.
Step 2: (S)-4-Amino-5-oxopentanoate <=> 5-Aminolevulinate. 5-Aminolevulinate <=> (S)-4-Amino-5-oxopentanoate (R02272, EC 5.4.3.8). Catalysed by glutamate-1-semialdehyde 2,1-aminomutase: hemL (CPCIP5297_01500).
Step 3: 5-Aminolevulinate <=> Porphobilinogen. 2 5-Aminolevulinate <=> Porphobilinogen + 2 H2O (R00036, EC 4.2.1.24). Catalysed by porphobilinogen synthase: hemB (CPCIP5297_01470).
Step 4: Porphobilinogen <=> Hydroxymethylbilane. 4 Porphobilinogen + H2O <=> Hydroxymethylbilane + 4 Ammonia (R00084, EC 2.5.1.61). Catalysed by hydroxymethylbilane synthase: hemC (CPCIP5297_01460).
Step 5: Hydroxymethylbilane <=> Uroporphyrinogen III. Hydroxymethylbilane <=> Uroporphyrinogen III + H2O (R03165, EC 4.2.1.75). Catalysed by uroporphyrinogen III methyltransferase / synthase: CPCIP5297_01465.
Step 6: Uroporphyrinogen III <=> Coproporphyrinogen III. Uroporphyrinogen III <=> Coproporphyrinogen III + 4 CO2 (R03197, EC 4.1.1.37). Catalysed by uroporphyrinogen decarboxylase: hemE (CPCIP5297_01485).
Step 7: Coproporphyrinogen III <=> Coproporphyrin III. Coproporphyrinogen III + 3 Oxygen <=> Coproporphyrin III + 3 Hydrogen peroxide (R04178, EC 1.3.3.15). Catalysed by protoporphyrinogen/coproporphyrinogen III oxidase: CPCIP5297_01490.
Step 8: Coproporphyrin III <=> Fe-coproporphyrin III. Fe-coproporphyrin III + 2 H+ <=> Coproporphyrin III + Fe2+ (R11329, EC 4.99.1.9). Catalysed by protoporphyrin/coproporphyrin ferrochelatase: CPCIP5297_05585.
Step 9: Fe-coproporphyrin III <=> Heme. Fe-coproporphyrin III + 2 Hydrogen peroxide <=> Heme + 2 CO2 + 4 H2O (R11522, EC 1.3.98.5). Catalysed by hydrogen peroxide-dependent heme synthase: CPCIP5297_06220.

Reaction sequence 11:
Step 1: ADP <=> dADP. dADP + Thioredoxin disulfide + H2O <=> Thioredoxin + ADP (R02017, EC 1.17.4.1). Catalysed by ribonucleoside-diphosphate reductase alpha chain: nrdE (CPCIP5297_08655); ribonucleoside-diphosphate reductase beta chain: nrdF (CPCIP5297_08645), nrdF (CPCIP5297_08955).
Step 2: dADP <=> dATP. ATP + dADP <=> ADP + dATP (R01137, EC 2.7.4.6). Catalysed by nucleoside-diphosphate kinase: CPCIP5297_08110.
Step 3: New starting compound: GDP <=> dGDP. dGDP + Thioredoxin disulfide + H2O <=> GDP + Thioredoxin (R02019, EC 1.17.4.1). Catalysed by ribonucleoside-diphosphate reductase alpha chain: nrdE; ribonucleoside-diphosphate reductase beta chain: nrdF.
Step 4: dGDP <=> dGTP. ATP + dGDP <=> ADP + dGTP (R01857, EC 2.7.4.6). Catalysed by nucleoside-diphosphate kinase: CPCIP5297_08110.
Step 5: New starting compound: CDP <=> dCDP. dCDP + Thioredoxin disulfide + H2O <=> Thioredoxin + CDP (R02024, EC 1.17.4.1). Catalysed by ribonucleoside-diphosphate reductase alpha chain: nrdE; ribonucleoside-diphosphate reductase beta chain: nrdF.
Step 6: dCDP <=> dCTP. ATP + dCDP <=> ADP + dCTP (R02326, EC 2.7.4.6). Catalysed by nucleoside-diphosphate kinase: CPCIP5297_08110.
Step 7: New starting compound: UDP <=> dUDP. dUDP + Thioredoxin disulfide + H2O <=> Thioredoxin + UDP (R02018, EC 1.17.4.1). Catalysed by ribonucleoside-diphosphate reductase alpha chain: nrdE; ribonucleoside-diphosphate reductase beta chain: nrdF.
Step 8: dUDP <=> dUTP. ATP + dUDP <=> ADP + dUTP (R02331, EC 2.7.4.6). Catalysed by nucleoside-diphosphate kinase: CPCIP5297_08110.

Reaction sequence 12:
Step 1: UDP <=> dUDP. Reaction R02018 (nrdE, nrdF), as in step 7 of reaction sequence 11.
Step 2: dUDP <=> dUTP. Reaction R02331 (CPCIP5297_08110), as in step 8 of reaction sequence 11.
Step 3: dUTP <=> dUMP. dUTP + H2O <=> dUMP + Diphosphate (R02100, EC 3.6.1.23). Catalysed by dUTP diphosphatase: CPCIP5297_06255.
Step 4: dUMP <=> dTMP. dUMP + 5,10-Methylenetetrahydrofolate <=> Dihydrofolate + dTMP (R02101, EC 2.1.1.45). Catalysed by thymidylate synthase: CPCIP5297_03330. Alternatively: 5,10-Methylenetetrahydrofolate + dUMP + NADPH + H+ <=> Tetrahydrofolate + dTMP + NADP+ (R06613, EC 2.1.1.148). Catalysed by thymidylate synthase (FAD): CPCIP5297_06570.
Step 5: dTMP <=> dTDP. ATP + dTMP <=> ADP + dTDP (R02094, EC 2.7.4.9). Catalysed by dTMP kinase: CPCIP5297_02735.
Step 6: dTDP <=> dTTP. ATP + dTDP <=> ADP + dTTP (R02093, EC 2.7.4.6). Catalysed by nucleoside-diphosphate kinase: CPCIP5297_08110.

Reaction sequence 13:
Step 1: D-Fructose 6-phosphate <=> D-Glucosamine 6-phosphate. L-Glutamine + D-Fructose 6-phosphate <=> L-Glutamate + D-Glucosamine 6-phosphate (R00768, EC 2.6.1.16). Catalysed by glutamine---fructose-6-phosphate transaminase (isomerizing): glmS (CPCIP5297_07725).
Step 2: D-Glucosamine 6-phosphate <=> alpha-D-Glucosamine 1-phosphate. alpha-D-Glucosamine 1-phosphate <=> D-Glucosamine 6-phosphate (R02060, EC 5.4.2.10). Catalysed by phosphoglucosamine mutase: CPCIP5297_02200.
Step 3: alpha-D-Glucosamine 1-phosphate <=> N-Acetyl-alpha-D-glucosamine 1-phosphate. Acetyl-CoA + alpha-D-Glucosamine 1-phosphate <=> CoA + N-Acetyl-alpha-D-glucosamine 1-phosphate (R05332, EC 2.3.1.157). Catalysed by bifunctional UDP-N-acetylglucosamine pyrophosphorylase / glucosamine-1-phosphate N-acetyltransferase: glmU (CPCIP5297_03695).
Step 4: N-Acetyl-alpha-D-glucosamine 1-phosphate <=> UDP-N-acetyl-alpha-D-glucosamine. UTP + N-Acetyl-alpha-D-glucosamine 1-phosphate <=> Diphosphate + UDP-N-acetyl-alpha-D-glucosamine (R00416, EC 2.7.7.23). Catalysed by bifunctional UDP-N-acetylglucosamine pyrophosphorylase / glucosamine-1-phosphate N-acetyltransferase: glmU.
Step 5: UDP-N-acetyl-alpha-D-glucosamine <=> UDP-N-acetyl-3-(1-carboxyvinyl)-D-glucosamine. Phosphoenolpyruvate + UDP-N-acetyl-alpha-D-glucosamine <=> UDP-N-acetyl-3-(1-carboxyvinyl)-D-glucosamine + Orthophosphate (R00660, EC 2.5.1.7). Catalysed by UDP-N-acetylglucosamine 1-carboxyvinyltransferase: murA (CPCIP5297_08775).

The pathway described above: Metabolic pathways - Corynebacterium pseudotuberculosis CIP 52.97
KEGG pathway coi01100
Class: Pathway map
